Biosynthesis of amino acids - Congregibacter variabilis
KEGG pathway cvb01230
Organism: Congregibacter variabilis (Prokaryotes > Bacteria > other Gammaproteobacteria > Congregibacter)
Derived from the reference map by orthology, which does not show that the pathway is active here.
Class: Pathway map

This map presents a modular architecture of the biosynthesis pathways of twenty amino acids, which may be viewed as consisting of the core part and its extensions. The core part is the KEGG module for conversion of three-carbon compounds from glyceraldehyde-3P to pyruvate, together with the pathways around serine and glycine. This KEGG module is the most conserved one in the KEGG MODULE database and is found in almost all the completely sequenced genomes. The extensions are the pathways containing the reaction modules RM001, RM033, RM032, and RM002 for biosynthesis of branched-chain amino acids (left) and basic amino acids (bottom), and the pathways for biosynthesis of histidine and aromatic amino acids (top right). It is interesting to note that the so-called essential amino acids that cannot be synthesized in human and other organisms generally appear in these extensions. Furthermore, the bottom extension of basic amino acids appears to be most divergent containing multiple pathways for lysine biosynthesis and multiple gene sets for arginine biosynthesis.

## Valine/isoleucine biosynthesis, pyruvate => valine / 2-oxobutanoate => isoleucine (module M00019, complete in this genome)
Step 1: Pyruvate => (S)-2-Acetolactate. (S)-2-Acetolactate + CO2 <=> 2 Pyruvate (R00226, EC 2.2.1.6). Catalysed by acetolactate synthase I/II/III large subunit: R0135_01660, R0135_04490, ilvB (R0135_04820), R0135_05855, R0135_17065; acetolactate synthase I/III small subunit: ilvN (R0135_17070).
Step 2: (S)-2-Acetolactate <=> 3-Hydroxy-3-methyl-2-oxobutanoic acid (R05071, EC 1.1.1.86). Catalysed by ketol-acid reductoisomerase: ilvC (R0135_17075).
Step 3: 3-Hydroxy-3-methyl-2-oxobutanoic acid => (R)-2,3-Dihydroxy-3-methylbutanoate. (R)-2,3-Dihydroxy-3-methylbutanoate + NADP+ <=> 3-Hydroxy-3-methyl-2-oxobutanoic acid + NADPH + H+ (R04440, EC 1.1.1.86). Catalysed by ketol-acid reductoisomerase: ilvC.
  Alternative to steps 2-3: (S)-2-Acetolactate => (R)-2,3-Dihydroxy-3-methylbutanoate. (R)-2,3-Dihydroxy-3-methylbutanoate + NADP+ <=> (S)-2-Acetolactate + NADPH + H+ (R04439, EC 1.1.1.86). Catalysed by ketol-acid reductoisomerase: ilvC.
Step 4: (R)-2,3-Dihydroxy-3-methylbutanoate => 3-Methyl-2-oxobutanoic acid. (R)-2,3-Dihydroxy-3-methylbutanoate <=> 3-Methyl-2-oxobutanoic acid + H2O (R04441, EC 4.2.1.9). Catalysed by dihydroxy-acid dehydratase: ilvD (R0135_04485), ilvD (R0135_05925), R0135_08220.
Step 5: 3-Methyl-2-oxobutanoic acid <=> L-Valine. L-Valine + 2-Oxoglutarate <=> 3-Methyl-2-oxobutanoic acid + L-Glutamate (R01214, EC 2.6.1.42). Catalysed by branched-chain amino acid aminotransferase: R0135_08350, R0135_12090.
Step 6: New starting compound: 2-Oxobutanoate => (S)-2-Aceto-2-hydroxybutanoate. Pyruvate + 2-Oxobutanoate <=> (S)-2-Aceto-2-hydroxybutanoate + CO2 (R08648, EC 2.2.1.6). Catalysed by acetolactate synthase I/II/III large subunit: R0135_01660, R0135_04490, ilvB, R0135_05855, R0135_17065; acetolactate synthase I/III small subunit: ilvN.
Step 7: (S)-2-Aceto-2-hydroxybutanoate <=> (R)-3-Hydroxy-3-methyl-2-oxopentanoate (R05069, EC 1.1.1.86). Catalysed by ketol-acid reductoisomerase: ilvC.
Step 8: (R)-3-Hydroxy-3-methyl-2-oxopentanoate => (R)-2,3-Dihydroxy-3-methylpentanoate. (R)-2,3-Dihydroxy-3-methylpentanoate + NADP+ <=> (R)-3-Hydroxy-3-methyl-2-oxopentanoate + NADPH + H+ (R05068, EC 1.1.1.86). Catalysed by ketol-acid reductoisomerase: ilvC.
Step 9: (R)-2,3-Dihydroxy-3-methylpentanoate => (S)-3-Methyl-2-oxopentanoic acid. (R)-2,3-Dihydroxy-3-methylpentanoate <=> (S)-3-Methyl-2-oxopentanoic acid + H2O (R05070, EC 4.2.1.9). Catalysed by dihydroxy-acid dehydratase: ilvD, R0135_08220.
Step 10: (S)-3-Methyl-2-oxopentanoic acid <=> L-Isoleucine. L-Isoleucine + 2-Oxoglutarate <=> (S)-3-Methyl-2-oxopentanoic acid + L-Glutamate (R02199, EC 2.6.1.42). Catalysed by branched-chain amino acid aminotransferase: R0135_08350, R0135_12090.

## Lysine biosynthesis, succinyl-DAP pathway, aspartate => lysine (module M00016, complete in this genome)
Step 1: L-Aspartate => 4-Phospho-L-aspartate. ATP + L-Aspartate <=> ADP + 4-Phospho-L-aspartate (R00480, EC 2.7.2.4). Catalysed by aspartate kinase: R0135_00205.
Step 2: 4-Phospho-L-aspartate => L-Aspartate 4-semialdehyde. L-Aspartate 4-semialdehyde + Orthophosphate + NADP+ <=> 4-Phospho-L-aspartate + NADPH + H+ (R02291, EC 1.2.1.11). Catalysed by aspartate-semialdehyde dehydrogenase: R0135_03885.
Step 3: L-Aspartate 4-semialdehyde => (2S,4S)-4-Hydroxy-2,3,4,5-tetrahydrodipicolinate. L-Aspartate 4-semialdehyde + Pyruvate <=> (2S,4S)-4-Hydroxy-2,3,4,5-tetrahydrodipicolinate + H2O (R10147, EC 4.3.3.7). Catalysed by 4-hydroxy-tetrahydrodipicolinate synthase: dapA (R0135_17530).
Step 4: (2S,4S)-4-Hydroxy-2,3,4,5-tetrahydrodipicolinate => 2,3,4,5-Tetrahydrodipicolinate. 2,3,4,5-Tetrahydrodipicolinate + NAD+ + H2O <=> (2S,4S)-4-Hydroxy-2,3,4,5-tetrahydrodipicolinate + NADH + H+ (R04198, EC 1.17.1.8). Catalysed by 4-hydroxy-tetrahydrodipicolinate reductase: dapB (R0135_16640). Alternatively: 2,3,4,5-Tetrahydrodipicolinate + NADP+ + H2O <=> (2S,4S)-4-Hydroxy-2,3,4,5-tetrahydrodipicolinate + NADPH + H+ (R04199, EC 1.17.1.8). Catalysed by 4-hydroxy-tetrahydrodipicolinate reductase: dapB.
Step 5: 2,3,4,5-Tetrahydrodipicolinate => N-Succinyl-2-L-amino-6-oxoheptanedioate. Succinyl-CoA + 2,3,4,5-Tetrahydrodipicolinate + H2O <=> CoA + N-Succinyl-2-L-amino-6-oxoheptanedioate (R04365, EC 2.3.1.117). Catalysed by 2,3,4,5-tetrahydropyridine-2,6-dicarboxylate N-succinyltransferase: dapD (R0135_17565).
Step 6: N-Succinyl-2-L-amino-6-oxoheptanedioate => N-Succinyl-LL-2,6-diaminoheptanedioate. N-Succinyl-LL-2,6-diaminoheptanedioate + 2-Oxoglutarate <=> N-Succinyl-2-L-amino-6-oxoheptanedioate + L-Glutamate (R04475, EC 2.6.1.17). Catalysed by acetylornithine/N-succinyldiaminopimelate aminotransferase: R0135_09360; N-succinyldiaminopimelate aminotransferase: dapC (R0135_00010).
Step 7: N-Succinyl-LL-2,6-diaminoheptanedioate => LL-2,6-Diaminoheptanedioate. N-Succinyl-LL-2,6-diaminoheptanedioate + H2O <=> Succinate + LL-2,6-Diaminoheptanedioate (R02734, EC 3.5.1.18). Catalysed by succinyl-diaminopimelate desuccinylase: dapE (R0135_17560).
Step 8: LL-2,6-Diaminoheptanedioate <=> meso-2,6-Diaminoheptanedioate (R02735, EC 5.1.1.7). Catalysed by diaminopimelate epimerase: dapF (R0135_09680).
Step 9: meso-2,6-Diaminoheptanedioate => L-Lysine. meso-2,6-Diaminoheptanedioate <=> L-Lysine + CO2 (R00451, EC 4.1.1.20). Catalysed by diaminopimelate decarboxylase: R0135_04540, lysA (R0135_09675).

## Histidine biosynthesis, PRPP => histidine (module M00026, complete in this genome)
Step 1: 5-Phospho-alpha-D-ribose 1-diphosphate => 1-(5-Phospho-D-ribosyl)-ATP. 1-(5-Phospho-D-ribosyl)-ATP + Diphosphate <=> ATP + 5-Phospho-alpha-D-ribose 1-diphosphate (R01071, EC 2.4.2.17). Catalysed by ATP phosphoribosyltransferase: hisG (R0135_07350); ATP phosphoribosyltransferase regulatory subunit: R0135_14995.
Step 2: 1-(5-Phospho-D-ribosyl)-ATP => Phosphoribosyl-AMP. 1-(5-Phospho-D-ribosyl)-ATP + H2O <=> Phosphoribosyl-AMP + Diphosphate (R04035, EC 3.6.1.31). Catalysed by phosphoribosyl-ATP pyrophosphohydrolase: R0135_12610.
Step 3: Phosphoribosyl-AMP => 5-(5-Phospho-D-ribosylaminoformimino)-1-(5-phosphoribosyl)-imidazole-4-carboxamide. Phosphoribosyl-AMP + H2O <=> 5-(5-Phospho-D-ribosylaminoformimino)-1-(5-phosphoribosyl)-imidazole-4-carboxamide (R04037, EC 3.5.4.19). Catalysed by phosphoribosyl-AMP cyclohydrolase: hisI (R0135_12615).
Step 4: 5-(5-Phospho-D-ribosylaminoformimino)-1-(5-phosphoribosyl)-imidazole-4-carboxamide <=> N-(5'-Phospho-D-1'-ribulosylformimino)-5-amino-1-(5''-phospho-D-ribosyl)-4-imidazolecarboxamide (R04640, EC 5.3.1.16). Catalysed by phosphoribosylformimino-5-aminoimidazole carboxamide ribotide isomerase: hisA (R0135_12370).
Step 5: N-(5'-Phospho-D-1'-ribulosylformimino)-5-amino-1-(5''-phospho-D-ribosyl)-4-imidazolecarboxamide => D-erythro-1-(Imidazol-4-yl)glycerol 3-phosphate. N-(5'-Phospho-D-1'-ribulosylformimino)-5-amino-1-(5''-phospho-D-ribosyl)-4-imidazolecarboxamide + L-Glutamine <=> D-erythro-1-(Imidazol-4-yl)glycerol 3-phosphate + 1-(5'-Phosphoribosyl)-5-amino-4-imidazolecarboxamide + L-Glutamate (R04558, EC 4.3.2.10). Catalysed by imidazole glycerol-phosphate synthase subunit HisF: hisF (R0135_12375); imidazole glycerol-phosphate synthase subunit HisH: hisH (R0135_12365).
Step 6: D-erythro-1-(Imidazol-4-yl)glycerol 3-phosphate => 3-(Imidazol-4-yl)-2-oxopropyl phosphate. D-erythro-1-(Imidazol-4-yl)glycerol 3-phosphate <=> 3-(Imidazol-4-yl)-2-oxopropyl phosphate + H2O (R03457, EC 4.2.1.19). Catalysed by imidazoleglycerol-phosphate dehydratase: hisB (R0135_12360).
Step 7: 3-(Imidazol-4-yl)-2-oxopropyl phosphate => L-Histidinol phosphate. L-Histidinol phosphate + 2-Oxoglutarate <=> 3-(Imidazol-4-yl)-2-oxopropyl phosphate + L-Glutamate (R03243, EC 2.6.1.9). Catalysed by histidinol-phosphate aminotransferase: hisC (R0135_02225), R0135_03320.
Step 8: L-Histidinol phosphate => L-Histidinol. L-Histidinol phosphate + H2O <=> L-Histidinol + Orthophosphate (R03013, EC 3.1.3.15). Catalysed by histidinol-phosphatase: R0135_11175.
Step 9: L-Histidinol => L-Histidinal. L-Histidinol + NAD+ <=> L-Histidinal + NADH + H+ (R03012, EC 1.1.1.23). Catalysed by histidinol dehydrogenase: hisD (R0135_07345).
Step 10: L-Histidinal => L-Histidine. L-Histidinal + H2O + NAD+ <=> L-Histidine + NADH + H+ (R01163, EC 1.1.1.23). Catalysed by histidinol dehydrogenase: hisD.

## Shikimate pathway, phosphoenolpyruvate + erythrose-4P => chorismate (module M00022, complete in this genome)
Step 1: Phosphoenolpyruvate + D-Erythrose 4-phosphate => 2-Dehydro-3-deoxy-D-arabino-heptonate 7-phosphate. Phosphoenolpyruvate + D-Erythrose 4-phosphate + H2O <=> 2-Dehydro-3-deoxy-D-arabino-heptonate 7-phosphate + Orthophosphate (R01826, EC 2.5.1.54). Catalysed by 3-deoxy-7-phosphoheptulonate synthase: R0135_01405, R0135_02970, R0135_10855.
Step 2: 2-Dehydro-3-deoxy-D-arabino-heptonate 7-phosphate => 3-Dehydroquinate. 2-Dehydro-3-deoxy-D-arabino-heptonate 7-phosphate <=> 3-Dehydroquinate + Orthophosphate (R03083, EC 4.2.3.4). Catalysed by 3-dehydroquinate synthase: aroB (R0135_12725).
Step 3: 3-Dehydroquinate => 3-Dehydroshikimate. 3-Dehydroquinate <=> 3-Dehydroshikimate + H2O (R03084, EC 4.2.1.10). Catalysed by 3-dehydroquinate dehydratase II: aroQ (R0135_14590).
Step 4: 3-Dehydroshikimate => Shikimate. Shikimate + NADP+ <=> 3-Dehydroshikimate + NADPH + H+ (R02413, EC 1.1.1.25). Catalysed by shikimate dehydrogenase: aroE (R0135_11930).
Step 5: Shikimate => Shikimate 3-phosphate. ATP + Shikimate <=> ADP + Shikimate 3-phosphate (R02412, EC 2.7.1.71). Catalysed by shikimate kinase: aroK (R0135_12720), R0135_12900.
Step 6: Shikimate 3-phosphate => 5-O-(1-Carboxyvinyl)-3-phosphoshikimate. Phosphoenolpyruvate + Shikimate 3-phosphate <=> Orthophosphate + 5-O-(1-Carboxyvinyl)-3-phosphoshikimate (R03460, EC 2.5.1.19). Catalysed by 3-phosphoshikimate 1-carboxyvinyltransferase: aroA (R0135_06795).
Step 7: 5-O-(1-Carboxyvinyl)-3-phosphoshikimate => Chorismate. 5-O-(1-Carboxyvinyl)-3-phosphoshikimate <=> Chorismate + Orthophosphate (R01714, EC 4.2.3.5). Catalysed by chorismate synthase: aroC (R0135_02305).

## Tryptophan biosynthesis, chorismate => tryptophan (module M00023, complete in this genome)
Step 1: Chorismate => Anthranilate. Chorismate + Ammonia <=> Anthranilate + Pyruvate + H2O (R00985, EC 4.1.3.27). Catalysed by anthranilate synthase component I: trpE (R0135_14520); anthranilate synthase component II: R0135_14525. Alternatively: Chorismate + L-Glutamine <=> Anthranilate + Pyruvate + L-Glutamate (R00986, EC 4.1.3.27). Catalysed by anthranilate synthase component I: trpE; anthranilate synthase component II: R0135_14525.
Step 2: Anthranilate => N-(5-Phospho-D-ribosyl)anthranilate. N-(5-Phospho-D-ribosyl)anthranilate + Diphosphate <=> Anthranilate + 5-Phospho-alpha-D-ribose 1-diphosphate (R01073, EC 2.4.2.18). Catalysed by anthranilate phosphoribosyltransferase: trpD (R0135_14530).
Step 3: N-(5-Phospho-D-ribosyl)anthranilate <=> 1-(2-Carboxyphenylamino)-1-deoxy-D-ribulose 5-phosphate (R03509, EC 5.3.1.24). Catalysed by phosphoribosylanthranilate isomerase: R0135_03870.
Step 4: 1-(2-Carboxyphenylamino)-1-deoxy-D-ribulose 5-phosphate => Indoleglycerol phosphate. 1-(2-Carboxyphenylamino)-1-deoxy-D-ribulose 5-phosphate <=> Indoleglycerol phosphate + CO2 + H2O (R03508, EC 4.1.1.48). Catalysed by indole-3-glycerol phosphate synthase: trpC (R0135_14535).
Step 5: Indoleglycerol phosphate => L-Tryptophan. L-Serine + Indoleglycerol phosphate <=> L-Tryptophan + D-Glyceraldehyde 3-phosphate + H2O (R02722, EC 4.2.1.20). Catalysed by tryptophan synthase alpha chain: trpA (R0135_03860); tryptophan synthase beta chain: trpB (R0135_03865).

## Glycolysis, core module involving three-carbon compounds (module M00002, complete in this genome)
Step 1: Glycerone phosphate <=> D-Glyceraldehyde 3-phosphate. D-Glyceraldehyde 3-phosphate <=> Glycerone phosphate (R01015, EC 5.3.1.1). Catalysed by triosephosphate isomerase (TIM): tpiA (R0135_08715).
Step 2: D-Glyceraldehyde 3-phosphate <=> 3-Phospho-D-glyceroyl phosphate. D-Glyceraldehyde 3-phosphate + Orthophosphate + NAD+ <=> 3-Phospho-D-glyceroyl phosphate + NADH + H+ (R01061, EC 1.2.1.12). Catalysed by glyceraldehyde 3-phosphate dehydrogenase (phosphorylating): R0135_03490, gap (R0135_05170), gap (R0135_05470), R0135_05475.
Step 3: 3-Phospho-D-glyceroyl phosphate <=> 3-Phospho-D-glycerate. ATP + 3-Phospho-D-glycerate <=> ADP + 3-Phospho-D-glyceroyl phosphate (R01512, EC 2.7.2.3). Catalysed by phosphoglycerate kinase: R0135_11295.
Step 4: 3-Phospho-D-glycerate <=> 2-Phospho-D-glycerate. 2-Phospho-D-glycerate <=> 3-Phospho-D-glycerate (R01518, EC 5.4.2.12). Catalysed by 2,3-bisphosphoglycerate-independent phosphoglycerate mutase: gpmI (R0135_12395).
Step 5: 2-Phospho-D-glycerate <=> Phosphoenolpyruvate. 2-Phospho-D-glycerate <=> Phosphoenolpyruvate + H2O (R00658, EC 4.2.1.11). Catalysed by enolase 1/2/3: eno (R0135_05390).
Step 6: Phosphoenolpyruvate => Pyruvate. ATP + Pyruvate <=> ADP + Phosphoenolpyruvate (R00200, EC 2.7.1.40). Catalysed by pyruvate kinase: pyk (R0135_11045).

## Ornithine biosynthesis, glutamate => ornithine (module M00028, complete in this genome)
Step 1: L-Glutamate => N-Acetyl-L-glutamate. Acetyl-CoA + L-Glutamate <=> CoA + N-Acetyl-L-glutamate (R00259, EC 2.3.1.1). Catalysed by glutamate N-acetyltransferase / amino-acid N-acetyltransferase: argJ (R0135_07175); amino-acid N-acetyltransferase: argA (R0135_12065).
Step 2: N-Acetyl-L-glutamate => N-Acetyl-L-glutamate 5-phosphate. ATP + N-Acetyl-L-glutamate <=> ADP + N-Acetyl-L-glutamate 5-phosphate (R02649, EC 2.7.2.8). Catalysed by acetylglutamate kinase: argB (R0135_11480).
Step 3: N-Acetyl-L-glutamate 5-phosphate => N-Acetyl-L-glutamate 5-semialdehyde. N-Acetyl-L-glutamate 5-semialdehyde + Orthophosphate + NADP+ <=> N-Acetyl-L-glutamate 5-phosphate + NADPH + H+ (R03443, EC 1.2.1.38). Catalysed by N-acetyl-gamma-glutamyl-phosphate reductase: argC (R0135_14665).
Step 4: N-Acetyl-L-glutamate 5-semialdehyde => N-Acetylornithine. N-Acetylornithine + 2-Oxoglutarate <=> N-Acetyl-L-glutamate 5-semialdehyde + L-Glutamate (R02283, EC 2.6.1.11). Catalysed by acetylornithine/N-succinyldiaminopimelate aminotransferase: R0135_09360.
Step 5: N-Acetylornithine => L-Ornithine. N-Acetylornithine + L-Glutamate <=> L-Ornithine + N-Acetyl-L-glutamate (R02282, EC 2.3.1.35). Catalysed by glutamate N-acetyltransferase / amino-acid N-acetyltransferase: argJ.

## Pentose phosphate pathway, non-oxidative phase, fructose-6P => ribose-5P (module M00007, complete in this genome)
Step 1: D-Fructose 6-phosphate + D-Glyceraldehyde 3-phosphate <=> D-Erythrose 4-phosphate + D-Xylulose 5-phosphate (R01067, EC 2.2.1.1). Catalysed by transketolase: tkt (R0135_11305).
Step 2: D-Erythrose 4-phosphate + D-Fructose 6-phosphate <=> Sedoheptulose 7-phosphate + D-Glyceraldehyde 3-phosphate. Sedoheptulose 7-phosphate + D-Glyceraldehyde 3-phosphate <=> D-Erythrose 4-phosphate + D-Fructose 6-phosphate (R08575, EC 2.2.1.2). Catalysed by transaldolase: tal (R0135_04630).
Step 3: Sedoheptulose 7-phosphate + D-Glyceraldehyde 3-phosphate <=> D-Ribose 5-phosphate + D-Xylulose 5-phosphate (R01641, EC 2.2.1.1). Catalysed by transketolase: tkt.
Step 4: D-Xylulose 5-phosphate <=> D-Ribulose 5-phosphate. D-Ribulose 5-phosphate <=> D-Xylulose 5-phosphate (R01529, EC 5.1.3.1). Catalysed by ribulose-phosphate 3-epimerase: rpe (R0135_14515).
Step 5: D-Ribulose 5-phosphate <=> D-Ribose 5-phosphate. D-Ribose 5-phosphate <=> D-Ribulose 5-phosphate (R01056, EC 5.3.1.6). Catalysed by ribose 5-phosphate isomerase A: rpiA (R0135_11235).

## Serine biosynthesis, glycerate-3P => serine (module M00020, complete in this genome)
Step 1: 3-Phospho-D-glycerate <=> 3-Phosphonooxypyruvate. 3-Phospho-D-glycerate + NAD+ <=> 3-Phosphonooxypyruvate + NADH + H+ (R01513, EC 1.1.1.95). Catalysed by D-3-phosphoglycerate dehydrogenase / 2-oxoglutarate reductase: serA (R0135_11245), R0135_13440.
Step 2: 3-Phosphonooxypyruvate <=> O-Phospho-L-serine. O-Phospho-L-serine + 2-Oxoglutarate <=> 3-Phosphonooxypyruvate + L-Glutamate (R04173, EC 2.6.1.52). Catalysed by phosphoserine aminotransferase: serC (R0135_06810).
Step 3: O-Phospho-L-serine => L-Serine. O-Phospho-L-serine + H2O <=> L-Serine + Orthophosphate (R00582, EC 3.1.3.3). Catalysed by phosphoserine phosphatase: serB (R0135_12485).

## Citrate cycle, first carbon oxidation, oxaloacetate => 2-oxoglutarate (module M00010, complete in this genome)
Step 1: Oxaloacetate + Acetyl-CoA => Citrate. Citrate + CoA <=> Acetyl-CoA + H2O + Oxaloacetate (R00351, EC 2.3.3.1). Catalysed by citrate synthase: gltA (R0135_02235).
Step 2: Citrate => Isocitrate. Citrate <=> cis-Aconitate + H2O (R01325, EC 4.2.1.3). Catalysed by aconitate hydratase 2 / 2-methylisocitrate dehydratase: acnB (R0135_03670). Then: Isocitrate <=> cis-Aconitate + H2O (R01900, EC 4.2.1.3). Catalysed by aconitate hydratase 2 / 2-methylisocitrate dehydratase: acnB. Alternatively: Citrate <=> Isocitrate (R01324, EC 4.2.1.3). Catalysed by aconitate hydratase 2 / 2-methylisocitrate dehydratase: acnB.
Step 3: Isocitrate => 2-Oxoglutarate. Isocitrate + NADP+ <=> Oxalosuccinate + NADPH + H+ (R01899, EC 1.1.1.42). Catalysed by isocitrate dehydrogenase: icd (R0135_02625), R0135_04930. Then: Oxalosuccinate <=> 2-Oxoglutarate + CO2 (R00268, EC 1.1.1.42). Catalysed by isocitrate dehydrogenase: icd, R0135_04930. Alternatively: Isocitrate + NADP+ <=> 2-Oxoglutarate + CO2 + NADPH + H+ (R00267, EC 1.1.1.42). Catalysed by isocitrate dehydrogenase: icd, R0135_04930.

## Proline biosynthesis, glutamate => proline (module M00015, complete in this genome)
Step 1: L-Glutamate => L-Glutamyl 5-phosphate. ATP + L-Glutamate <=> ADP + L-Glutamyl 5-phosphate (R00239, EC 2.7.2.11). Catalysed by glutamate 5-kinase: proB (R0135_13670), proB (R0135_15945).
Step 2: L-Glutamyl 5-phosphate => L-Glutamate 5-semialdehyde. L-Glutamate 5-semialdehyde + Orthophosphate + NADP+ <=> L-Glutamyl 5-phosphate + NADPH + H+ (R03313, EC 1.2.1.41). Catalysed by glutamate-5-semialdehyde dehydrogenase: R0135_09340, R0135_13660.
Step 3: L-Glutamate 5-semialdehyde => (S)-1-Pyrroline-5-carboxylate. L-Glutamate 5-semialdehyde <=> (S)-1-Pyrroline-5-carboxylate + H2O (R03314). Non-enzymatic.
Step 4: (S)-1-Pyrroline-5-carboxylate => L-Proline. L-Proline + NADP+ <=> (S)-1-Pyrroline-5-carboxylate + NADPH + H+ (R01251, EC 1.5.1.2). Catalysed by pyrroline-5-carboxylate reductase: proC (R0135_11370), R0135_13665.

## Arginine biosynthesis, ornithine => arginine (module M00844, complete in this genome)
Step 1: Carbamoyl phosphate + L-Ornithine => L-Citrulline. Carbamoyl phosphate + L-Ornithine <=> Orthophosphate + L-Citrulline (R01398, EC 2.1.3.3). Catalysed by ornithine carbamoyltransferase: argF (R0135_09365).
Step 2: L-Citrulline + L-Aspartate => N-(L-Arginino)succinate. ATP + L-Citrulline + L-Aspartate <=> AMP + Diphosphate + N-(L-Arginino)succinate (R01954, EC 6.3.4.5). Catalysed by argininosuccinate synthase: R0135_08560.
Step 3: N-(L-Arginino)succinate => L-Arginine + Fumarate. N-(L-Arginino)succinate <=> Fumarate + L-Arginine (R01086, EC 4.3.2.1). Catalysed by argininosuccinate lyase: argH (R0135_09665).

## Cysteine biosynthesis, serine => cysteine (module M00021, complete in this genome)
Step 1: L-Serine => O-Acetyl-L-serine. L-Serine + Acetyl-CoA <=> O-Acetyl-L-serine + CoA (R00586, EC 2.3.1.30). Catalysed by serine O-acetyltransferase: cysE (R0135_12745).
Step 2: O-Acetyl-L-serine + Hydrogen sulfide => L-Cysteine. O-Acetyl-L-serine + Hydrogen sulfide <=> L-Cysteine + Acetate (R00897, EC 2.5.1.47). Catalysed by cysteine synthase: cysK (R0135_13230).

## Methionine biosynthesis, aspartate => homoserine => methionine (module M00017, partly present)
Step 1: L-Aspartate => 4-Phospho-L-aspartate. Reaction R00480 (R0135_00205), as in step 1 of module M00016.
Step 2: 4-Phospho-L-aspartate => L-Aspartate 4-semialdehyde. Reaction R02291 (R0135_03885), as in step 2 of module M00016.
Step 3: L-Aspartate 4-semialdehyde => L-Homoserine. L-Homoserine + NAD+ <=> L-Aspartate 4-semialdehyde + NADH + H+ (R01773, EC 1.1.1.3). Catalysed by homoserine dehydrogenase: R0135_00775. Alternatively: L-Homoserine + NADP+ <=> L-Aspartate 4-semialdehyde + NADPH + H+ (R01775, EC 1.1.1.3). Catalysed by homoserine dehydrogenase: R0135_00775.
Step 4: L-Homoserine => O-Succinyl-L-homoserine. Succinyl-CoA + L-Homoserine <=> CoA + O-Succinyl-L-homoserine (R01777, EC 2.3.1.46). Catalysed by homoserine O-acetyltransferase/O-succinyltransferase: R0135_01375, R0135_11380.
Step 5: O-Succinyl-L-homoserine => L-Cystathionine. Reaction R03260. No gene is listed for this step.
Step 6: From the product of step 3: L-Homoserine => O-Phospho-L-homoserine. Reaction R01771. No gene is listed for this step.
Step 7: O-Phospho-L-homoserine => L-Cystathionine. Reaction R13363. No gene is listed for this step.
Step 8: L-Cystathionine => L-Homocysteine. L-Cystathionine + H2O <=> L-Homocysteine + Ammonia + Pyruvate (R01286, EC 4.4.1.13). Catalysed by cysteine-S-conjugate beta-lyase: metC (R0135_05585).
Step 9: L-Homocysteine => L-Methionine. 5-Methyltetrahydrofolate + L-Homocysteine <=> Tetrahydrofolate + L-Methionine (R00946, EC 2.1.1.13). Catalysed by 5-methyltetrahydrofolate--homocysteine methyltransferase: metH (R0135_02980).

## Isoleucine biosynthesis, pyruvate => 2-oxobutanoate (module M00535, partly present)
Step 1: Pyruvate => (R)-2-Methylmalate. Reaction R07399. No gene is listed for this step.
Step 2: (R)-2-Methylmalate => 2-Methylmaleate. (R)-2-Methylmalate <=> 2-Methylmaleate + H2O (R03896, EC 4.2.1.35). Catalysed by 3-isopropylmalate/(R)-2-methylmalate dehydratase large subunit: leuC (R0135_03900); 3-isopropylmalate/(R)-2-methylmalate dehydratase small subunit: leuD (R0135_03895).
Step 3: 2-Methylmaleate => D-erythro-3-Methylmalate. 2-Methylmaleate + H2O <=> D-erythro-3-Methylmalate (R03898, EC 4.2.1.35). Catalysed by 3-isopropylmalate/(R)-2-methylmalate dehydratase large subunit: leuC; 3-isopropylmalate/(R)-2-methylmalate dehydratase small subunit: leuD.
Step 4: D-erythro-3-Methylmalate => 2-Oxobutanoate. 2-Oxobutanoate + CO2 + NADH + H+ <=> D-erythro-3-Methylmalate + NAD+ (R00994, EC 1.1.1.85). Catalysed by 3-isopropylmalate dehydrogenase: leuB (R0135_03890).

## Formaldehyde assimilation, ribulose monophosphate pathway (module M00345, partly present)
Step 1: D-Ribulose 5-phosphate + Formaldehyde <=> D-arabino-Hex-3-ulose 6-phosphate. Reaction R05338. No gene is listed for this step.
Step 2: D-arabino-Hex-3-ulose 6-phosphate <=> D-Fructose 6-phosphate. Reaction R05339. No gene is listed for this step.
Step 3: D-Fructose 6-phosphate <=> D-Fructose 1,6-bisphosphate. ATP + D-Fructose 6-phosphate <=> ADP + D-Fructose 1,6-bisphosphate (R00756, EC 2.7.1.11). Catalysed by ATP-dependent phosphofructokinase / diphosphate-dependent phosphofructokinase: R0135_08590.
Step 4: D-Fructose 1,6-bisphosphate <=> D-Glyceraldehyde 3-phosphate. D-Fructose 1,6-bisphosphate <=> Glycerone phosphate + D-Glyceraldehyde 3-phosphate (R01068, EC 4.1.2.13). Catalysed by fructose-bisphosphate aldolase, class I: R0135_00840; fructose-bisphosphate aldolase, class II: fba (R0135_11290).

## Further reactions
  L-Threonine => 2-Oxobutanoate. L-Threonine <=> 2-Oxobutanoate + Ammonia (R00996, EC 4.3.1.19). Catalysed by threonine dehydratase: R0135_05125, R0135_05545, ilvA (R0135_11230).
  L-Methionine => S-Adenosyl-L-methionine. Orthophosphate + Diphosphate + S-Adenosyl-L-methionine <=> ATP + L-Methionine + H2O (R00177, EC 2.5.1.6). Catalysed by S-adenosylmethionine synthetase: metK (R0135_11315).
  O-Phospho-L-homoserine => L-Threonine. O-Phospho-L-homoserine + H2O <=> L-Threonine + Orthophosphate (R01466, EC 4.2.3.1). Catalysed by threonine synthase: thrC (R0135_00780).
  Chorismate <=> Prephenate (R01715, EC 5.4.99.5). Catalysed by chorismate mutase / prephenate dehydratase: pheA (R0135_06805).
  Prephenate => Phenylpyruvate. Prephenate <=> Phenylpyruvate + H2O + CO2 (R01373, EC 4.2.1.51). Catalysed by chorismate mutase / prephenate dehydratase: pheA.
  Phenylpyruvate => L-Phenylalanine. L-Phenylalanine + 2-Oxoglutarate <=> Phenylpyruvate + L-Glutamate (R00694, EC 2.6.1.1, 2.6.1.9). Catalysed by aspartate aminotransferase: R0135_08335; histidinol-phosphate aminotransferase: hisC, R0135_03320.
  3-(4-Hydroxyphenyl)pyruvate => L-Tyrosine. L-Tyrosine + 2-Oxoglutarate <=> 3-(4-Hydroxyphenyl)pyruvate + L-Glutamate (R00734, EC 2.6.1.1, 2.6.1.9). Catalysed by aspartate aminotransferase: R0135_08335; histidinol-phosphate aminotransferase: hisC, R0135_03320.
  L-Arogenate => L-Phenylalanine. L-Arogenate <=> L-Phenylalanine + H2O + CO2 (R00691, EC 4.2.1.51). Catalysed by chorismate mutase / prephenate dehydratase: pheA.
  D-Ribose 5-phosphate => 5-Phospho-alpha-D-ribose 1-diphosphate. ATP + D-Ribose 5-phosphate <=> AMP + 5-Phospho-alpha-D-ribose 1-diphosphate (R01049, EC 2.7.6.1). Catalysed by ribose-phosphate pyrophosphokinase: R0135_00910, R0135_07555.
  3-Methyl-2-oxobutanoic acid => alpha-Isopropylmalate. alpha-Isopropylmalate + CoA <=> Acetyl-CoA + 3-Methyl-2-oxobutanoic acid + H2O (R01213, EC 2.3.3.13). Catalysed by 2-isopropylmalate synthase: leuA (R0135_12045).
  alpha-Isopropylmalate => (2R,3S)-3-Isopropylmalate. (2R,3S)-3-Isopropylmalate <=> alpha-Isopropylmalate (R10170, EC 4.2.1.33). Catalysed by 3-isopropylmalate/(R)-2-methylmalate dehydratase large subunit: leuC; 3-isopropylmalate/(R)-2-methylmalate dehydratase small subunit: leuD.
  (2R,3S)-3-Isopropylmalate => 4-Methyl-2-oxopentanoate. (2R,3S)-3-Isopropylmalate + NAD+ <=> 4-Methyl-2-oxopentanoate + CO2 + NADH + H+ (R10052, EC 1.1.1.85). Catalysed by 3-isopropylmalate dehydrogenase: leuB.
  L-Aspartate <=> Oxaloacetate. L-Aspartate + 2-Oxoglutarate <=> Oxaloacetate + L-Glutamate (R00355, EC 2.6.1.1). Catalysed by aspartate aminotransferase: R0135_08335.
  L-Aspartate => L-Asparagine. ATP + L-Aspartate + L-Glutamine + H2O <=> AMP + Diphosphate + L-Asparagine + L-Glutamate (R00578, EC 6.3.5.4). Catalysed by asparagine synthase (glutamine-hydrolysing): R0135_03775, asnB (R0135_07715).
  L-Glutamate => L-Glutamine. ATP + L-Glutamate + Ammonia <=> ADP + Orthophosphate + L-Glutamine (R00253, EC 6.3.1.2). Catalysed by glutamine synthetase: R0135_08950, R0135_09260, R0135_10760, glnA (R0135_12435), R0135_12885.
  L-Glutamine => L-Glutamate. 2 L-Glutamate + NADP+ <=> L-Glutamine + 2-Oxoglutarate + NADPH + H+ (R00114, EC 1.4.1.13). Catalysed by glutamate synthase (NADPH) large chain: gltB (R0135_12730); glutamate synthase (NADPH) small chain: R0135_12735.
  L-Threonine <=> Glycine. L-Threonine <=> Glycine + Acetaldehyde (R00751, EC 4.1.2.48). Catalysed by threonine aldolase: ltaE (R0135_06685).
  Glycine <=> L-Serine. 5,10-Methylenetetrahydrofolate + Glycine + H2O <=> Tetrahydrofolate + L-Serine (R00945, EC 2.1.2.1). Catalysed by glycine hydroxymethyltransferase: glyA (R0135_15430).
  L-Serine => Pyruvate. L-Serine <=> Pyruvate + Ammonia (R00220, EC 4.3.1.17, 4.3.1.19). Catalysed by L-serine dehydratase: R0135_05120; threonine dehydratase: R0135_05125, R0135_05545, ilvA.
  (S)-1-Pyrroline-5-carboxylate => L-Proline. L-Proline + NAD+ <=> (S)-1-Pyrroline-5-carboxylate + NADH + H+ (R01248, EC 1.5.1.2). Catalysed by pyrroline-5-carboxylate reductase: proC, R0135_13665.
  O-Phospho-L-serine => L-Cysteine. O-Phospho-L-serine + Hydrogen sulfide <=> L-Cysteine + Orthophosphate (R07274, EC 2.5.1.47). Catalysed by cysteine synthase: cysK.
  L-Phenylalanine => L-Tyrosine. Tetrahydrobiopterin + L-Phenylalanine + Oxygen <=> Dihydrobiopterin + L-Tyrosine + H2O (R01795, EC 1.14.16.1). Catalysed by phenylalanine-4-hydroxylase: R0135_15995.
  O-Acetyl-L-serine => S-Sulfo-L-cysteine. O-Acetyl-L-serine + Thiosulfate <=> S-Sulfo-L-cysteine + Acetate (R03132, EC 2.5.1.144). Catalysed by S-sulfo-L-cysteine synthase (O-acetyl-L-serine-dependent): cysM (R0135_01835).
  L-Histidinol => L-Histidine. L-Histidinol + 2 NAD+ + H2O <=> L-Histidine + 2 NADH + 2 H+ (R01158, EC 1.1.1.23). Catalysed by histidinol dehydrogenase: hisD.
  L-Leucine <=> 4-Methyl-2-oxopentanoate. L-Leucine + 2-Oxoglutarate <=> 4-Methyl-2-oxopentanoate + L-Glutamate (R01090, EC 2.6.1.42). Catalysed by branched-chain amino acid aminotransferase: R0135_08350, R0135_12090.

## Modules complete in this genome
  Valine/isoleucine biosynthesis, pyruvate => valine / 2-oxobutanoate => isoleucine (M00019)
  Serine biosynthesis, glycerate-3P => serine (M00020)
  Cysteine biosynthesis, serine => cysteine (M00021)
  Shikimate pathway, phosphoenolpyruvate + erythrose-4P => chorismate (M00022)
  Tryptophan biosynthesis, chorismate => tryptophan (M00023)
  Histidine biosynthesis, PRPP => histidine (M00026)
  Ornithine biosynthesis, glutamate => ornithine (M00028)
  Citrate cycle, first carbon oxidation, oxaloacetate => 2-oxoglutarate (M00010)
  Glycolysis, core module involving three-carbon compounds (M00002)
  PRPP biosynthesis, ribose-5P => PRPP (M00005)
  Pentose phosphate pathway, non-oxidative phase, fructose-6P => ribose-5P (M00007)
  Proline biosynthesis, glutamate => proline (M00015)
  Lysine biosynthesis, succinyl-DAP pathway, aspartate => lysine (M00016)
  Isoleucine biosynthesis, threonine => 2-oxobutanoate => isoleucine (M00570)
  Leucine biosynthesis, 2-oxoisovalerate => 2-oxoisocaproate (M00432)
  Arginine biosynthesis, ornithine => arginine (M00844)
